Valine, leucine and isoleucine biosynthesis in an organism or community that the file does not name
Subsystem of Cellulomonas_0 (cgj-tang/MAMBO_MCMC_run), a genome-scale metabolic model of an organism or community that the file does not name. It holds 9 reactions and 7 genes.
The model file names no subsystems; reactions are grouped by the subsystem or pathway that their identifiers have in BiGG, VMH, KEGG or MetaCyc, so a group may be only a fragment of its pathway.

- H2O + Acetyl-CoA + 3-Methyl-2-oxobutanoate => CoA + H+ + 2-Isopropylmalate in the cytosol_0. 3-Carboxy-3-hydroxy-4-methylpentanoate 3-methyl-2-oxobutanoate-lyase (EC 2.3.3.13, 4.1.3.12), encoded by kb|g.1537.peg.2593.
- 2-Isopropylmalate <=> H2O + 2-Isopropylmaleate in the cytosol_0. 2-Isopropylmalate hydro-lyase (EC 4.2.1.33), encoded by (kb|g.1537.peg.2304) or (kb|g.1537.peg.2218).
- 3-Isopropylmalate <=> H2O + 2-Isopropylmaleate in the cytosol_0. 3-Isopropylmalate hydro-lyase (EC 4.2.1.33), encoded by (kb|g.1537.peg.2218) and (kb|g.1537.peg.2304).
- 2,3-Dihydroxy-3-methylvalerate => H2O + 3MOP in the cytosol_0. 2 3 Dihydroxy 3 methylpentanoate hydro lyase (EC 4.2.1.9), encoded by (kb|g.1537.peg.3051) or (kb|g.1537.peg.3363).
- NAD + 3-Isopropylmalate <=> NADH + H+ + 2-isopropyl-3-oxosuccinate in the cytosol_0. 3-Isopropylmalate:NAD+ oxidoreductase (EC 1.1.1.85), encoded by kb|g.1537.peg.2145.
- H+ + 2-isopropyl-3-oxosuccinate => CO2 + 4MOP in the cytosol_0. 2-Oxo-4-methyl-3-carboxypentanoate decarboxylation, encoded by unknown gene.
- NADP + 2,3-Dihydroxy-3-methylvalerate <=> NADPH + H+ + (R)-3-Hydroxy-3-methyl-2-oxopentanoate in the cytosol_0. 2 3 Dihydroxy 3 methylpentanoate NADP oxidoreductase (EC 1.1.1.86), encoded by kb|g.1537.peg.2818.
- 2-Aceto-2-hydroxybutanoate <=> (R)-3-Hydroxy-3-methyl-2-oxopentanoate in the cytosol_0. (S)-2-Aceto-2-hydroxybutanoate:NADP+ oxidoreductase (isomerizing) (EC 1.1.1.86, 5.4.99.3), encoded by kb|g.1537.peg.2818.
- NADP + 2,3-Dihydroxy-isovalerate <=> NADPH + H+ + 2-Oxo-3-hydroxyisovalerate in the cytosol_0. 2 3 Dihydroxy 3 methylbutanoate NADP oxidoreductase (EC 1.1.1.86), encoded by kb|g.1537.peg.2818.

Genes: kb|g.1537.peg.2593, kb|g.1537.peg.3051, kb|g.1537.peg.3363, kb|g.1537.peg.2145, kb|g.1537.peg.2818, kb|g.1537.peg.2304, kb|g.1537.peg.2218